Inositol phosphate metabolism in Mus musculus
Subsystem of rFASTCORMICS_Mouse_brain (BaloniLab/iMiceBrain), a genome-scale metabolic model of Mus musculus. It holds 46 reactions and 89 genes.

reaction | equation | compartment | EC | gene rule | PMID
Myo Inositol 1 phosphate synthase | D-Glucose 6-Phosphate -> 1D-Myo-Inositol 1-Phosphate | cytoplasm | 5.5.1.4 | Isyna1 | -
Myo-inositol 1-phosphatase | H2O + 1D-Myo-Inositol 1-Phosphate -> Orthophosphate + Myo-Inositol | cytoplasm | 3.1.3.25 | Impa1 or Impa2 or Mtmr1 or Mtmr2 | -
Phosphatidylinositol 4-phosphate phospholipase C, nucleus | H2O + 1-Phosphatidyl-1D-Myo-Inositol 4-Phosphate -> H+ + Diglyceride + (1R,2R,3R,4R,5R,6S)-2,3,5,6-Tetrahydroxy-4-(Phosphonatooxy)Cyclohexyl Phosphate | nucleus | - | Plcb1 | -
Phosphatidylinositol phospholipase C, nucleus | H2O + 1-Phosphatidyl-1D-Myo-Inositol -> H+ + Diglyceride + 1D-Myo-Inositol 1-Phosphate | nucleus | - | Plcb1 | -
5-diphosphoinositol-1,2,3,4,6-pentakisphosphate diphosphohydrolase, nuclear | H2O + 5-Diphosphoinositol Pentakisphosphate -> H+ + Myo-Inositol Hexakisphosphate + Orthophosphate | nucleus | 3.6.1.52 | Ip6k2 or Ip6k1 or Ip6k3 | -
1D-myo-inositol-3-phosphate lyase (isomerizing) | D-Glucose 6-Phosphate -> 1D-Myo-Inositol 3-Phosphate | cytoplasm | 5.5.1.4 | Isyna1 | -
1D-myo-Inositol 3-phosphate phosphohydrolase | H2O + 1D-Myo-Inositol 3-Phosphate -> Orthophosphate + Myo-Inositol | cytoplasm | 3.1.3.25 | Impa1 or Impa2 | -
HMR 8395 | Phosphatidylethanolamine + Phosphoethanolaminyl-Trimannosyl-Glucosaminyl-Acylphosphatidylinositol (H6) -> (Phosphoethanolaminyl-Mannosyl),(Phosphoethanolaminyl)-Dimannosyl-Glucosaminyl-Acylphosphatidylinositol (H7) + 1,2-Diacylglycerol-Ld-Pe-Pool | endoplasmic_reticulum | - | Pigf or Pigg | -
HMR 8399 | Phosphatidylethanolamine + (Phosphoethanolaminyl-Mannosyl),(Phosphoethanolaminyl)-Dimannosyl-Glucosaminyl-Acylphosphatidylinositol (H7) -> Gpi Heparan Sulfate + 1,2-Diacylglycerol-Ld-Pe-Pool | endoplasmic_reticulum | - | Pign | -
HMR 8397 | Phosphatidylethanolamine + Phosphoethanolaminyl-Trimannosyl-Glucosaminyl-Acylphosphatidylinositol (H6) -> (Phosphoethanolaminyl-Dimannosyl),(Phosphoethanolaminyl)-Mannosyl-Glucosaminyl-Acylphosphatidylinositol (H7) + 1,2-Diacylglycerol-Ld-Pe-Pool | endoplasmic_reticulum | - | Pign | -
D-myo-Inositol 1,3,4,5-tetrakisphosphate 5-phosphohydrolase | H2O + 1D-Myo-Inositol 1,3,4,5-Tetrakisphosphate -> Orthophosphate + 1D-Myo-Inositol 1,3,4-Trisphosphate | cytoplasm | - | Inpp5d or Synj1 or Inppl1 or Inpp5j or Inpp5b or Inpp5e or Inpp5a | -
D-myo-Inositol 1,3,4-trisphosphate 1-phosphohydrolase | H2O + 1D-Myo-Inositol 1,3,4-Trisphosphate -> Orthophosphate + 1D-Myo-Inositol 3,4-Bisphosphate | cytoplasm | 3.1.3.57 | Inpp1 | -
D-myo-Inositol-3,4-bisphosphate 4-phosphohydrolase | H2O + 1D-Myo-Inositol 3,4-Bisphosphate -> Orthophosphate + 1D-Myo-Inositol 3-Phosphate | cytoplasm | 3.1.3.66 | Inpp4a or Inpp4b | -
Inositol-tetrakisphosphate 1-kinase | ATP + 1D-Myo-Inositol 1,3,4-Trisphosphate -> ADP + H+ + 1D-Myo-Inositol 1,3,4,5-Tetrakisphosphate | cytoplasm | - | Itpk1 | -
D-myo-Inositol 1,3,4,5-tetrakisphosphate 3-phosphohydrolase | H2O + 1D-Myo-Inositol 1,3,4,5-Tetrakisphosphate -> Orthophosphate + 1D-Myo-Inositol 1,4,5-Trisphosphate | cytoplasm | - | Minpp1 | -
Inositol-1,4,5-trisphosphate 3-kinase | ATP + 1D-Myo-Inositol 1,4,5-Trisphosphate -> ADP + H+ + 1D-Myo-Inositol 1,3,4,5-Tetrakisphosphate | cytoplasm | - | Itpka or Itpkc or Itpkb | -
D-myo-Inositol-1,4,5-trisphosphate 5-phosphohydrolase | H2O + 1D-Myo-Inositol 1,4,5-Trisphosphate -> Orthophosphate + (1R,2R,3R,4R,5R,6S)-2,3,5,6-Tetrahydroxy-4-(Phosphonatooxy)Cyclohexyl Phosphate | cytoplasm | - | Inpp5d or Synj1 or Inppl1 or Inpp5j or Inpp5b or Inpp5e or Inpp5a | -
D-myo-Inositol-1,4-bisphosphate 1-phosphohydrolase | H2O + (1R,2R,3R,4R,5R,6S)-2,3,5,6-Tetrahydroxy-4-(Phosphonatooxy)Cyclohexyl Phosphate -> Orthophosphate + 1D-Myo-Inositol 4-Phosphate | cytoplasm | 3.1.3.57 | Inpp1 | -
1D-myo-Inositol 4-phosphate phosphohydrolase | H2O + 1D-Myo-Inositol 4-Phosphate -> Orthophosphate + Myo-Inositol | cytoplasm | 3.1.3.25 | Impa1 or Impa2 | -
Phosphatidylinositol-3,4,5-trisphosphate 3-phosphatase | H2O + 1-Phosphatidyl-1D-Myo-Inositol 3,4,5-Trisphosphate -> Orthophosphate + Phosphatidylinositol 4,5-Bisphosphate | cytoplasm | - | Pten | -
Phosphatidylinositol 4,5-bisphosphate 3-kinase | ATP + Phosphatidylinositol 4,5-Bisphosphate -> ADP + H+ + 1-Phosphatidyl-1D-Myo-Inositol 3,4,5-Trisphosphate | cytoplasm | - | (Pik3cb and Pik3r1) or (Pik3cd and Pik3r3) or (Pik3r2 and Pik3ca) or (Pik3cd and Pik3r1) or (Pik3r2 and Pik3cb) or (Pik3r1 and Pik3ca) or (Hcst and Pik3cg) or (Pik3r5 and Pik3cg) or (Pik3r1 and Pik3cd) or (Pik3ca and Pik3r1) or (Pik3ca and Pik3r3) or (Pik3cb and Pik3r3) or (Pik3cd and Pik3r2) or (Pik3r1 and Pik3cb) | -
Phosphatidylinositol-3,4,5-trisphosphate 5-phosphatase | H2O + 1-Phosphatidyl-1D-Myo-Inositol 3,4,5-Trisphosphate -> Orthophosphate + 1-Phosphatidyl-1D-Myo-Inositol 3,4-Bisphosphate | cytoplasm | - | Inpp5b or Inpp5j or Inpp5d or Inppl1 or Synj2 or Inpp5e or Synj1 or Inpp5a | -
Phosphatidylinositol 3,4-bisphosphate 5-kinase | ATP + 1-Phosphatidyl-1D-Myo-Inositol 3,4-Bisphosphate -> ADP + H+ + 1-Phosphatidyl-1D-Myo-Inositol 3,4,5-Trisphosphate | cytoplasm | - | Pip5k1a or Pip5k1c or Pip5k1b | -
Phosphatidylinositol-3, 4, 5-Trisphosphate 3-Phosphatase | H2O + 1-Phosphatidyl-1D-Myo-Inositol 3,4,5-Trisphosphate -> Orthophosphate + 1-Phosphatidyl-1D-Myo-Inositol 3,5-Bisphosphate | cytoplasm | - | Tpte or Pten | -
HMR 6545 | H2O + 1-Phosphatidyl-1D-Myo-Inositol 3,5-Bisphosphate -> Orthophosphate + 1-Phosphatidyl-1D-Myo-Inositol 3-Phosphate | cytoplasm | - | Mtmr7 or Phpt1 or Mtmr1 or Mtmr2 or Mtmr6 or Tns2 or Nt5dc3 or Fig4 or Plppr5 or Nt5c or Sgpp1 or Ctdspl2 or Ptprq or Dusp11 or Ptpdc1 or Plpp7 or Sgpp2 or Mtmr14 or Inppl1 or Pmpca or Inpp5f or Nt5m or Plpp6 or Sacm1l or Mdp1 | -
Phosphatidylinositol 3-phosphate 4-kinase | ATP + 1-Phosphatidyl-1D-Myo-Inositol 3-Phosphate -> ADP + H+ + 1-Phosphatidyl-1D-Myo-Inositol 3,4-Bisphosphate | cytoplasm | - | Pi4k2a or Pi4ka or Pip5k1a or Pip5k1c or Pip5k1b or Pi4kb | -
1-Phosphatidyl-1D-Myo-Inositol-3, 4-Bisphosphate 4-Phosphohydrolase | H2O + 1-Phosphatidyl-1D-Myo-Inositol 3,4-Bisphosphate -> Orthophosphate + 1-Phosphatidyl-1D-Myo-Inositol 3-Phosphate | cytoplasm | - | Inpp4a or Inpp4b | -
Phosphatidylinositol 3-phosphate 5-kinase | ATP + 1-Phosphatidyl-1D-Myo-Inositol 3-Phosphate -> ADP + H+ + 1-Phosphatidyl-1D-Myo-Inositol 3,5-Bisphosphate | cytoplasm | - | Pip5k1a or Pip5k1c or Pip5k1b | -
1-Phosphatidylinositol-4-Phosphate 5-Kinase | ATP + 1-Phosphatidyl-1D-Myo-Inositol 3,5-Bisphosphate -> ADP + H+ + 1-Phosphatidyl-1D-Myo-Inositol 3,4,5-Trisphosphate | cytoplasm | - | Pip5k1b or Pip5k1a or Pip5kl1 or Pip5k1c | -
Phosphatidylinositol-3, 4, 5-Trisphosphate 3-Phosphatase | H2O + 1-Phosphatidyl-1D-Myo-Inositol 3,4-Bisphosphate -> Orthophosphate + 1-Phosphatidyl-1D-Myo-Inositol 4-Phosphate | cytoplasm | - | Tpte or Pten | -
Phosphatidylinositol 4-phosphate phospholipase C | H2O + 1-Phosphatidyl-1D-Myo-Inositol 4-Phosphate -> H+ + Diglyceride + (1R,2R,3R,4R,5R,6S)-2,3,5,6-Tetrahydroxy-4-(Phosphonatooxy)Cyclohexyl Phosphate | cytoplasm | - | Plcb1 or Plce1 or Plch2 or Plcd3 or Plcz1 or Plch1 or Plcl1 or Plcb3 or Plcd1 or Plcxd2 or Plcb4 or Plcg1 or Plcg2 or Plcb2 or Plcd4 | -
Phosphatidylinositol 4-phosphate 3-kinase | ATP + 1-Phosphatidyl-1D-Myo-Inositol 4-Phosphate -> ADP + H+ + 1-Phosphatidyl-1D-Myo-Inositol 3,4-Bisphosphate | cytoplasm | - | (Pik3cb and Pik3r1) or (Pik3r2 and Pik3ca) or (Pik3cd and Pik3r2) or Pik3c2b or Pik3c2a or (Pik3cd and Pik3r3) or (Pik3cd and Pik3r1) or (Pik3cb and Pik3r3) or (Pik3r1 and Pik3ca) or Pik3c2g or (Pik3r2 and Pik3cb) or (Pik3r5 and Pik3cg) or (Pik3r1 and Pik3cd) or (Pik3ca and Pik3r3) or (Pik3ca and Pik3r1) or (Hcst and Pik3cg) or (Pik3r1 and Pik3cb) | -
Phosphatidylinositol-4,5-bisphosphate 5-phosphatase | H2O + Phosphatidylinositol 4,5-Bisphosphate -> Orthophosphate + 1-Phosphatidyl-1D-Myo-Inositol 4-Phosphate | cytoplasm | - | Synj1 or Inpp5e or Ocrl or Synj2 or Inpp5b | -
Phosphatidylinositol 4,5-bisphosphate phospholipase C | H2O + Phosphatidylinositol 4,5-Bisphosphate -> H+ + Diglyceride + 1D-Myo-Inositol 1,4,5-Trisphosphate | cytoplasm | - | Plcb1 or Plcg2 or Plch2 or Plcd3 or Plcz1 or Plcd4 or Plcb2 or Plcg1 or Plce1 or Plcd1 or Plcb4 or Plcb3 or Plcl1 or Plcxd2 or Plch1 | -
Phosphatidylinositol-3,4,5-trisphosphate 3-phosphatase, nuclear | H2O + 1-Phosphatidyl-1D-Myo-Inositol 3,4,5-Trisphosphate -> Phosphatidylinositol 4,5-Bisphosphate + Orthophosphate | nucleus | - | Pten | -
Phosphatidylinositol 4,5-bisphosphate 3-kinase, nuclear | ATP + Phosphatidylinositol 4,5-Bisphosphate -> H+ + ADP + 1-Phosphatidyl-1D-Myo-Inositol 3,4,5-Trisphosphate | nucleus | - | - | -
Phosphatidylinositol-5-phosphate 4-kinase | ATP + 1-Phosphatidyl-1D-Myo-Inositol 5-Phosphate -> ADP + H+ + Phosphatidylinositol 4,5-Bisphosphate | cytoplasm | - | Pi4ka or Pi4k2a or Pi4kb | -
Phosphatidylinositol 5-kinase | ATP + 1-Phosphatidyl-1D-Myo-Inositol -> ADP + H+ + 1-Phosphatidyl-1D-Myo-Inositol 5-Phosphate | cytoplasm | - | Pip5k1a or Pip5k1c or Pip5k1b | -
Phosphatidylinositol-3, 4, 5-Trisphosphate 3-Phosphatase | H2O + 1-Phosphatidyl-1D-Myo-Inositol 5-Phosphate -> Orthophosphate + 1-Phosphatidyl-1D-Myo-Inositol | cytoplasm | - | Tpte or Pten | -
Phosphatidylinositol phospholipase C | H2O + 1-Phosphatidyl-1D-Myo-Inositol -> H+ + Diglyceride + 1D-Myo-Inositol 1-Phosphate | cytoplasm | - | Plcb1 or Plcg2 or Plch1 or Plcd3 or Plcz1 or Plcd4 or Plch2 or Plcg1 or Plce1 or Plcxd2 or Plcb4 or Plcb3 or Plcl1 or Plcb2 or Plcd1 | -
Phosphatidylinositol 3-kinase | ATP + 1-Phosphatidyl-1D-Myo-Inositol -> ADP + H+ + 1-Phosphatidyl-1D-Myo-Inositol 3-Phosphate | cytoplasm | - | (Pik3r1 and Pik3cb) or (Pik3r5 and Pik3cg) or (Pik3ca and Pik3r1) or (Pik3cd and Pik3r1) or Pik3c2b or Pik3c2a or (Pik3cd and Pik3r2) or (Pik3r1 and Pik3cd) or (Pik3r2 and Pik3cb) or Pik3c2g or (Pik3ca and Pik3r3) or (Pik3cb and Pik3r1) or (Hcst and Pik3cg) or (Pik3cb and Pik3r3) or (Pik3r2 and Pik3ca) or Pik3c3 or (Pik3cd and Pik3r3) or (Pik3r1 and Pik3ca) | -
Phosphatidylinositol-5-phosphate 3-kinase | ATP + 1-Phosphatidyl-1D-Myo-Inositol 5-Phosphate -> ADP + H+ + 1-Phosphatidyl-1D-Myo-Inositol 3,5-Bisphosphate | cytoplasm | - | (Pik3r1 and Pik3cb) or (Pik3r5 and Pik3cg) or (Pik3r1 and Pik3ca) or (Pik3cd and Pik3r1) or Pik3c2b or Pik3c2a or (Pik3cd and Pik3r2) or (Pik3r1 and Pik3cd) or (Pik3r2 and Pik3cb) or (Pik3ca and Pik3r1) or Pik3c2g or (Pik3ca and Pik3r3) or (Pik3cb and Pik3r1) or (Hcst and Pik3cg) or (Pik3cb and Pik3r3) or (Pik3r2 and Pik3ca) or Pik3c3 or (Pik3cd and Pik3r3) | -
5 diphosphoinositol 1 2 3 4 6 pentakisphosphate diphosphohydrolase | H2O + 5-Diphosphoinositol Pentakisphosphate -> H+ + Orthophosphate + Myo-Inositol Hexakisphosphate | cytoplasm | 3.6.1.52 | Ip6k3 or Ip6k1 | -
5 diphosphoinositol 1 2 3 4 6 pentakisphosphate synthase | ATP + Myo-Inositol Hexakisphosphate -> ADP + 5-Diphosphoinositol Pentakisphosphate | cytoplasm | 2.7.4.21 | Ip6k2 or Ppip5k2 or Ip6k3 or Ppip5k1 or Ip6k1 | -
Phosphatidylinositol-3, 4, 5-Trisphosphate 3-Phosphatase | H2O + 1-Phosphatidyl-1D-Myo-Inositol 5-Phosphate -> Orthophosphate + 1-Phosphatidyl-1D-Myo-Inositol | Golgi | - | Tpte or Pten | -
1-Phosphatidylinositol-4-Phosphate 5-Kinase | ATP + 1-Phosphatidyl-1D-Myo-Inositol -> H+ + ADP + 1-Phosphatidyl-1D-Myo-Inositol 5-Phosphate | Golgi | - | Pip5k1b or Pip5k1a or Pip5kl1 or Pip5k1c | -

Genes: Inpp5d, Synj1, Inppl1, Inpp5j, Inpp5b, Inpp5e, Inpp5a, Inpp1, Itpka, Itpkc, Itpkb, Isyna1, Inpp4a, Inpp4b, Pten, Synj2, Pip5k1a, Pip5k1c, Pip5k1b, Pi4k2a, Pi4ka, Pi4kb, Pik3cb, Pik3r1, Pik3cd, Pik3r3, Pik3r2, Pik3ca, Hcst, Pik3cg, Pik3r5, Ocrl, Plcb1, Plcg2, Plch2, Plcd3, Plcz1, Plcd4, Plcb2, Plcg1, Plce1, Plcd1, Plcb4, Plcb3, Plcl1, Plcxd2, Plch1, Ip6k3, Ip6k1, Ip6k2, Impa1, Impa2, Mtmr1, Mtmr2, Mtmr7, Phpt1, Mtmr6, Tns2, Nt5dc3, Fig4, Plppr5, Nt5c, Sgpp1, Ctdspl2, Ptprq, Dusp11, Ptpdc1, Plpp7, Sgpp2, Mtmr14, Pmpca, Inpp5f, Nt5m, Plpp6, Sacm1l, Mdp1, Tpte, Minpp1, Itpk1, Pip5kl1, Ppip5k2, Ppip5k1, Pigf, Pigg, Pign, Pik3c2b, Pik3c2a, Pik3c2g, Pik3c3